One subsystem of KBase model GCF_001274895.1, a genome-scale metabolic model of Corynebacterium lactis RW2-5: 17 reactions and 19 genes.
The model file names no subsystems; reactions are grouped by the subsystem or pathway that their identifiers have in BiGG, VMH, KEGG or MetaCyc, so a group may be only a fragment of its pathway.

1. (2S,3S)-3-hydroxy-2-methylbutanoyl-CoA:NAD+ oxidoreductase, EC 1.1.1.178, 1.1.1.35
   NAD + 2-methyl-3-hydroxy-butyryl-CoA ⇌ NADH + H+ + 2-Methylacetoacetyl-CoA  (cytosol)
   Genes: CLAC_RS11150 and CLAC_RS11435 and CLAC_RS08490

2. acetyl-CoA:propanoyl-CoA 2-C-acetyltransferase, EC 2.3.1.16, 2.3.1.9
   Acetyl-CoA + Propionyl-CoA ⇌ CoA + 2-Methylacetoacetyl-CoA  (cytosol)
   Genes: CLAC_RS02615 and CLAC_RS10150 and CLAC_RS11430

3. 2-methylpropanoyl-CoA:enzyme N6-(dihydrolipoyl)lysine S-(2-methylpropanoyl)transferase, EC 2.3.1.168
   Dihydrolipoamide + Isobutyryl-CoA ⇌ CoA + S-(2-Methylpropionyl)-dihydrolipoamide  (cytosol)
   Genes: CLAC_RS07950

4. L-Isoleucine:2-oxoglutarate aminotransferase, EC 2.6.1.42
   2-Oxoglutarate + L-Isoleucine ⇌ L-Glutamate + 3MOP  (cytosol)
   Genes: CLAC_RS07940

5. L-Valine:2-oxoglutarate aminotransferase, EC 2.6.1.42, 2.6.1.6
   2-Oxoglutarate + L-Valine ⇌ L-Glutamate + 3-Methyl-2-oxobutanoate  (cytosol)
   Genes: CLAC_RS07940

6. L-Leucine:2-oxoglutarate aminotransferase, EC 2.6.1.42, 2.6.1.6, 2.6.1.67
   2-Oxoglutarate + L-Leucine ⇌ L-Glutamate + 4MOP  (cytosol)
   Genes: CLAC_RS07940

7. (S)-3-Hydroxyisobutyryl-CoA hydro-lyase, EC 4.2.1.17
   H2O + Methacrylyl-CoA ⇌ (S)-3-Hydroxyisobutyryl-CoA  (cytosol)
   Genes: CLAC_RS08700 and CLAC_RS09725 and CLAC_RS11840 and CLAC_RS11130

8. (S)-3-Hydroxyisobutyryl-CoA hydrolase, EC 3.1.2.4
   H2O + (S)-3-Hydroxyisobutyryl-CoA → CoA + H+ + 3-Hydroxyisobutyrate  (cytosol)
   Genes: CLAC_RS08910

9. (2S,3S)-3-Hydroxy-2-methylbutanoyl-CoA hydro-liase, EC 4.2.1.17
   2-methyl-3-hydroxy-butyryl-CoA ⇌ H2O + Tiglyl-CoA  (cytosol)
   Genes: (CLAC_RS08700 and CLAC_RS09725 and CLAC_RS11840 and CLAC_RS11130) or CLAC_RS11435

10. Branched-chain acyl-CoA dehydrogenase, EC 1.3.99.12
   FADH2 + Tiglyl-CoA → FAD + H+ + 2-Methylbutyryl-CoA  (cytosol)
   Genes: CLAC_RS10530

11. (S)-2-methylbutanoyl-CoA:enzyme N6-(dihydrolipoyl)lysine S-(2-methylbutanoyl)transferase, EC 2.3.1.168
   Dihydrolipoamide + 2-Methylbutyryl-CoA ⇌ CoA + S-(2-Methylbutanoyl)-dihydrolipoamide-E  (cytosol)
   Genes: CLAC_RS07950

12. Methylmalonyl-CoA epimerase, EC 5.1.99.1
   L-methylmalonyl-CoA ⇌ D-methylmalonyl-CoA  (cytosol)
   Genes: CLAC_RS04530

13. 3-Methylbutanoyl-CoA:(acceptor) 2,3-oxidoreductase, EC 1.3.8.4, 1.3.99.10, 1.3.99.3
   FADH2 + Dimethylacryloyl-CoA → FAD + H+ + Isovaleryl-CoA  (cytosol)
   Genes: CLAC_RS02585

14. 3-methylbutanoyl-CoA:enzyme N6-(dihydrolipoyl)lysine S-(3-methylbutanoyl)transferase, EC 2.3.1.168
   Dihydrolipoamide + Isovaleryl-CoA ⇌ CoA + S-(3-Methylbutanoyl)-dihydrolipoamide-E  (cytosol)
   Genes: CLAC_RS07950

15. (R)-Methylmalonyl-CoA CoA-carbonylmutase, EC 5.4.99.2
   L-methylmalonyl-CoA ⇌ Succinyl-CoA  (cytosol)
   Genes: CLAC_RS06275

16. 3-Methylcrotonoyl-CoA:carbon-dioxide ligase (ADP-forming), EC 6.4.1.4
   ATP + H2CO3 + Dimethylacryloyl-CoA ⇌ ADP + Phosphate + H+ + 3-Methylglutaconyl-CoA  (cytosol)
   Genes: CLAC_RS02580 or CLAC_RS02575

17. (S)-3-Hydroxy-3-methylglutaryl-CoA hydro-lyase (trans-3-methylglutaconyl-CoA-forming), EC 4.2.1.18
   HMG-CoA → H2O + 3-Methylglutaconyl-CoA  (cytosol)

Genes: CLAC_RS08910, CLAC_RS10530, CLAC_RS11150, CLAC_RS11435, CLAC_RS08490, CLAC_RS07950, CLAC_RS07940, CLAC_RS08700, CLAC_RS09725, CLAC_RS11840, CLAC_RS11130, CLAC_RS04530, CLAC_RS02585, CLAC_RS06275, CLAC_RS02580, CLAC_RS02575, CLAC_RS02615, CLAC_RS10150, CLAC_RS11430

Subsystem: Valine, leucine and isoleucine degradation